One subsystem of agita_genomic (mishakula-group/Dechloromonas_agitata_GSM), a genome-scale metabolic model of an organism or community that the file does not name: 3 reactions and 5 genes.

1. acetyl-CoA:phosphate acetyltransferase, EC 2.3.1.8
   Phosphate-c0 + Acetyl-CoA-c0 <=> CoA-c0 + Acetylphosphate-c0  (cytosol)
   Genes: NZ_KI912532_1_1566475_1565681 or NZ_KI912532_1_1933985_1933194

2. ATP:acetate phosphotransferase, EC 2.7.2.15, 2.7.2.1
   ATP-c0 + Acetate-c0 <=> ADP-c0 + Acetylphosphate-c0  (cytosol)
   Genes: NZ_KI912532_1_1583957_1585129 or NZ_KI912532_1_1933116_1931956 or NZ_KI912532_1_2188128_2186944

3. ATP:propanoate phosphotransferase, EC 2.7.2.15, 2.7.2.1
   ATP-c0 + Propionate <=> ADP-c0 + Propionyl phosphate-c0  (cytosol)
   Genes: NZ_KI912532_1_1583957_1585129 or NZ_KI912532_1_1933116_1931956 or NZ_KI912532_1_2188128_2186944

Genes: NZ_KI912532_1_1566475_1565681, NZ_KI912532_1_1933985_1933194, NZ_KI912532_1_1583957_1585129, NZ_KI912532_1_1933116_1931956, NZ_KI912532_1_2188128_2186944

Subsystem: pyruvate fermentation to acetate II